CoA synthesis in Bacteroides vulgatus ERR2230086
Subsystem of AGORA2 Bacteroides vulgatus ERR2230086, a genome-scale metabolic model of Bacteroides vulgatus ERR2230086, version 2.01. It holds 10 reactions and 9 genes.

1. acyl-carrier protein synthase (ACPS1), EC 2.7.8.7
   apoprotein + CoA -> acyl carrier protein + H+ + adenosine 3,5-bismonophosphate(4-)  (cytosol)

2. 3-methyl-2-oxobutanoate hydroxymethyltransferase (MOHMT), EC 2.1.2.11
   3-methyl-2-oxobutanoate + H2O + 5,10-Methylenetetrahydrofolate -> 2-Dehydropantoate + 5,6,7,8-Tetrahydrofolate  (cytosol)
   Genes: ERR2230086.contigs.RAST.CDS.3991

3. 2 dehydropantoate 2 reductase (DPRr), EC 1.1.1.169
   2-Dehydropantoate + H+ + NADPH <-> NADP+ + (R)-Pantoate  (cytosol)
   Genes: ERR2230086.contigs.RAST.CDS.2817 or ERR2230086.contigs.RAST.CDS.2751

4. pantothenate synthase (PANTS), EC 6.3.2.1
   beta-alanine + ATP + (R)-Pantoate -> AMP + H+ + (R)-Pantothenate + Diphosphate  (cytosol)
   Genes: ERR2230086.contigs.RAST.CDS.1976

5. Pantothenate Kinase (PNTK), EC 2.7.1.33
   ATP + (R)-Pantothenate -> D-4-Phosphopantothenate + ADP + H+  (cytosol)
   Genes: ERR2230086.contigs.RAST.CDS.2825 or ERR2230086.contigs.RAST.CDS.1166

6. Phosphopantothenate-Cysteine Ligase (PPNCL3), EC 6.3.2.-, 6.3.2.5
   D-4-Phosphopantothenate + ATP + L-cysteine -> N-((R)-4-Phosphopantothenoyl)-L-cysteine + AMP + H+ + Diphosphate  (cytosol)
   Genes: ERR2230086.contigs.RAST.CDS.1982

7. Phosphopantothenoylcysteine Decarboxylase (PPCDC), EC 4.1.1.36
   N-((R)-4-Phosphopantothenoyl)-L-cysteine + H+ -> CO2 + Pantetheine 4-phosphate  (cytosol)
   Genes: ERR2230086.contigs.RAST.CDS.1982 and ERR2230086.contigs.RAST.CDS.1982

8. Phosphopantetheine Adenylyltransferase (Ec 2.7.7.3) (PTPAT)
   ATP + H+ + Pantetheine 4-phosphate -> Dephospho-CoA + Diphosphate  (cytosol)
   Genes: ERR2230086.contigs.RAST.CDS.2718

9. Dephospho Coenzyme A Kinase (DPCOAK), EC 2.7.1.24
   ATP + Dephospho-CoA -> ADP + CoA + H+  (cytosol)
   Genes: ERR2230086.contigs.RAST.CDS.1148

10. (R)-4-Phosphopantothenate:L-Cysteine Ligase Ec:6.3.2.5 (r0671)
   D-4-Phosphopantothenate + CTP + L-cysteine -> N-((R)-4-Phosphopantothenoyl)-L-cysteine + CMP + H+ + Diphosphate  (cytosol)
   Genes: ERR2230086.contigs.RAST.CDS.1982